Generic genome-scale metabolic model of Homo sapiens (jyryu3161/troppo): Eicosanoid metabolism
Organism: Homo sapiens
16 reactions and 23 genes.

- (13E)-11alpha-hydroxy-9,15-dioxoprost-13-enoate + H+ + NADPH <-> NADP+ + prostaglandin E1 in the cytosol. HMR_8546, encoded by DHRS4 or CBR1 or CBR3.
- H2O + leukotriene C4 <-> glycine + leukotriene F4 in the cytosol. HMR_8547, no gene assigned.
- H2O + LTD4 <-> glycine + leukotriene E4 in the cytosol. HMR_8552, no gene assigned.
- H2O + leukotriene F4 <-> glutamate + leukotriene E4 in the cytosol. HMR_8549, no gene assigned.
- H2O + leukotriene C4 <-> glutamate + LTD4 in the endoplasmic reticulum. HMR_8548 (EC 2.3.2.2), encoded by GGT5 or GGT1 or GGTLC2 or GGT7 or GGT2P or GGTLC1 or GGT6.
- arachidonate + H+ + NADPH + 2 O2 -> H2O + NADP+ + prostaglandin H2 in the cytosol. HMR_8557 (EC 1.14.99.1), encoded by PTGS2 or PTGS1.
- prostaglandin D2 <-> prostaglandin H2 in the endoplasmic reticulum. HMR_8559 (EC 5.3.99.2), encoded by PTGDS or HPGDS.
- prostaglandin E2 <-> prostaglandin H2 in the endoplasmic reticulum. HMR_8560 (EC 5.3.99.3), encoded by PTGES3 or PTGES2 or PTGES.
- prostaglandin E2 <-> H2O + prostaglandin A2 in the mitochondria. RE2078, no gene assigned. PMID 10200320, 234423.
- 6,7-dihydro-5-oxo-12-epi-LTB4 + ATP + CoA <-> 5-oxo-12(R)-hydroxy-eicosa-(8E,10E,14Z)-trienoyl-CoA + AMP + PPi in the mitochondria. Long-Chain-Fatty-Acid- Coenzyme A Ligase (EC 6.2.1.3), encoded by ACSL4 or ACSL3 or ACSL1 or ACSL6 or ACSL5. PMID 9784915.
- 6,7-dihydro-5-oxo-12-epi-LTB4 + ATP + CoA <-> 5-oxo-12(R)-hydroxy-eicosa-(8E,10E,14Z)-trienoyl-CoA + AMP + PPi in the endoplasmic reticulum. Long-Chain-Fatty-Acid- Coenzyme A Ligase (EC 6.2.1.3), encoded by ACSL4 or ACSL3 or SLC27A2 or ACSL1 or ACSL6 or ACSL5. PMID 9784915.
- 6,7-dihydro-5-oxo-12-epi-LTB4 + ATP + CoA <-> 5-oxo-12(R)-hydroxy-eicosa-(8E,10E,14Z)-trienoyl-CoA + AMP + PPi in the peroxisome. Long-Chain-Fatty-Acid- Coenzyme A Ligase (EC 6.2.1.3), encoded by ACSL4 or ACSL3 or SLC27A2 or ACSL1 or ACSL6 or ACSL5. PMID 9784915.
- prostaglandin J2 <-> delta-12-prostaglandin J2 in the endoplasmic reticulum. RE3421, no gene assigned. PMID 11786541, 8521498.
- 10,11-dihydro-12-epi-LTB4 + ATP + CoA <-> 10,11-dihydro-LTB4-CoA + AMP + PPi in the mitochondria. Long-Chain-Fatty-Acid- Coenzyme A Ligase (EC 6.2.1.3), encoded by ACSL4 or ACSL3 or ACSL1 or ACSL6 or ACSL5. PMID 9784915.
- ATP + CoA + 10,11-dihydro-12-epi-LTB4 <-> 10,11-dihydro-LTB4-CoA + AMP + PPi in the endoplasmic reticulum. Long-Chain-Fatty-Acid- Coenzyme A Ligase (EC 6.2.1.3), encoded by ACSL4 or ACSL3 or SLC27A2 or ACSL1 or ACSL6 or ACSL5. PMID 9784915.
- 10,11-dihydro-12-epi-LTB4 + ATP + CoA <-> 10,11-dihydro-LTB4-CoA + AMP + PPi in the peroxisome. Long-Chain-Fatty-Acid- Coenzyme A Ligase (EC 6.2.1.3), encoded by ACSL4 or ACSL3 or SLC27A2 or ACSL1 or ACSL6 or ACSL5. PMID 9784915.